long chain fatty acid ester synthesis (engineered) in an organism or community that the file does not name
Subsystem of GCA_900106755.1 (dienerlab/2026_strain_course), a genome-scale metabolic model of an organism or community that the file does not name. It holds 35 reactions and 5 genes.

1. pyruvate:thiamin diphosphate acetaldehydetransferase (decarboxylating) (rxn00011_c0), EC 2.2.1.6
   Pyruvate + H+ + TPP => CO2 + 2-Hydroxyethyl-ThPP  (cytosol)
   Genes: FNNN01000004_1_155 or FNNN01000026_1_16

2. Butanoate:CoA ligase (AMP-forming) (rxn00873_c0), EC 6.2.1.2, 6.2.1.3
   ATP + CoA + Butyrate => H+ + AMP + PPi + Butyryl-CoA  (cytosol)
   Genes: FNNN01000009_1_146 or FNNN01000023_1_63 or FNNN01000042_1_7

3. Palmitate:CoA ligase (AMP-forming) (rxn00947_c0), EC 6.2.1.2, 6.2.1.3
   ATP + CoA + Palmitate => H+ + AMP + PPi + Palmitoyl-CoA  (cytosol)
   Genes: FNNN01000009_1_146 or FNNN01000023_1_63 or FNNN01000042_1_7

4. FACOAL140(ISO) (rxn05247_c0), EC 6.2.1.2, 6.2.1.3
   ATP + CoA + fa1 => AMP + PPi + fa1coa  (cytosol)
   Genes: FNNN01000009_1_146 or FNNN01000023_1_63 or FNNN01000042_1_7

5. FACOAL150(anteiso) (rxn05248_c0), EC 6.2.1.2, 6.2.1.3
   ATP + CoA + fa4 => AMP + PPi + fa4coa  (cytosol)
   Genes: FNNN01000009_1_146 or FNNN01000023_1_63 or FNNN01000042_1_7

6. FACOAL150(ISO) (rxn05249_c0), EC 6.2.1.2, 6.2.1.3
   ATP + CoA + fa3 => AMP + PPi + fa3coa  (cytosol)
   Genes: FNNN01000009_1_146 or FNNN01000023_1_63 or FNNN01000042_1_7

7. FACOAL160(ISO) (rxn05250_c0), EC 6.2.1.2, 6.2.1.3
   ATP + CoA + fa6 => AMP + PPi + fa6coa  (cytosol)
   Genes: FNNN01000009_1_146 or FNNN01000023_1_63 or FNNN01000042_1_7

8. FACOAL170(anteiso) (rxn05251_c0), EC 6.2.1.2, 6.2.1.3
   ATP + CoA + fa12 => AMP + PPi + fa12coa  (cytosol)
   Genes: FNNN01000009_1_146 or FNNN01000023_1_63 or FNNN01000042_1_7

9. FACOAL170(ISO) (rxn05252_c0), EC 6.2.1.2, 6.2.1.3
   ATP + CoA + fa11 => AMP + PPi + fa11coa  (cytosol)
   Genes: FNNN01000009_1_146 or FNNN01000023_1_63 or FNNN01000042_1_7

10. acyl-coenzyme A ligase (rxn05736_c0), EC 6.2.1.2, 6.2.1.3
   ATP + CoA + Myristic acid => H+ + AMP + PPi + Myristoyl-CoA  (cytosol)
   Genes: FNNN01000009_1_146 or FNNN01000023_1_63 or FNNN01000042_1_7

11. fatty-acid-CoA ligase (decanoate transport via vectoral Co-A coupling) (rxn08448_c0), EC 6.2.1.2, 6.2.1.3
   ATP [cytosol] + CoA [cytosol] + H+ [extracellular space] + Decanoate [extracellular space] => 2 H+ [cytosol] + AMP [cytosol] + PPi [cytosol] + Decanoyl-CoA [cytosol]
   Genes: FNNN01000009_1_146 or FNNN01000023_1_63 or FNNN01000042_1_7

12. fatty-acid-CoA ligase (dodecanoate transport via vectoral Co-A coupling) (rxn08449_c0), EC 6.2.1.2, 6.2.1.3
   ATP [cytosol] + CoA [cytosol] + H+ [extracellular space] + ddca [extracellular space] => 2 H+ [cytosol] + AMP [cytosol] + PPi [cytosol] + Lauroyl-CoA [cytosol]
   Genes: FNNN01000009_1_146 or FNNN01000023_1_63 or FNNN01000042_1_7

13. fatty-acid-CoA ligase (tetradecanoate transport via vectoral Co-A coupling) (rxn08450_c0), EC 6.2.1.2, 6.2.1.3
   ATP [cytosol] + CoA [cytosol] + H+ [extracellular space] + Myristic acid [extracellular space] => 2 H+ [cytosol] + AMP [cytosol] + PPi [cytosol] + Myristoyl-CoA [cytosol]
   Genes: FNNN01000009_1_146 or FNNN01000023_1_63 or FNNN01000042_1_7

14. fatty-acid-CoA ligase (tetradecenoate transport via vectoral Co-A coupling) (rxn08451_c0), EC 6.2.1.2, 6.2.1.3
   ATP [cytosol] + CoA [cytosol] + H+ [extracellular space] + tetradecenoate [extracellular space] => H+ [cytosol] + AMP [cytosol] + PPi [cytosol] + Tetradecenoyl-CoA [cytosol]
   Genes: FNNN01000009_1_146 or FNNN01000023_1_63 or FNNN01000042_1_7

15. fatty-acid-CoA ligase (hexadecanoate transport via vectoral Co-A coupling) (rxn08452_c0), EC 6.2.1.2, 6.2.1.3
   ATP [cytosol] + CoA [cytosol] + H+ [extracellular space] + Palmitate [extracellular space] => 2 H+ [cytosol] + AMP [cytosol] + PPi [cytosol] + Palmitoyl-CoA [cytosol]
   Genes: FNNN01000009_1_146 or FNNN01000023_1_63 or FNNN01000042_1_7

16. fatty-acid-CoA ligase (hexadecenoate transport via vectoral Co-A coupling) (rxn08453_c0), EC 6.2.1.2, 6.2.1.3
   ATP [cytosol] + CoA [cytosol] + H+ [extracellular space] + hexadecenoate [extracellular space] => H+ [cytosol] + AMP [cytosol] + PPi [cytosol] + Hexadecenoyl-CoA [cytosol]
   Genes: FNNN01000009_1_146 or FNNN01000023_1_63 or FNNN01000042_1_7

17. fatty-acid-CoA ligase (octadecanoate transport via vectoral Co-A coupling) (rxn08454_c0), EC 6.2.1.2, 6.2.1.3
   ATP [cytosol] + CoA [cytosol] + H+ [extracellular space] + ocdca [extracellular space] => 2 H+ [cytosol] + AMP [cytosol] + PPi [cytosol] + strcoa [cytosol]
   Genes: FNNN01000009_1_146 or FNNN01000023_1_63 or FNNN01000042_1_7

18. fatty-acid-CoA ligase (octadecenoate transport via vectoral Co-A coupling) (rxn08455_c0), EC 6.2.1.2, 6.2.1.3
   ATP [cytosol] + CoA [cytosol] + H+ [extracellular space] + octadecenoate [extracellular space] => H+ [cytosol] + AMP [cytosol] + PPi [cytosol] + Octadecenoyl-CoA [cytosol]
   Genes: FNNN01000009_1_146 or FNNN01000023_1_63 or FNNN01000042_1_7

19. fatty-acid-CoA ligase (hexanoate transport via vectoral Co-A coupling) (rxn08456_c0), EC 6.2.1.2, 6.2.1.3
   ATP [cytosol] + CoA [cytosol] + H+ [extracellular space] + Hexanoate [extracellular space] => 2 H+ [cytosol] + AMP [cytosol] + PPi [cytosol] + Hexanoyl-CoA [cytosol]
   Genes: FNNN01000009_1_146 or FNNN01000023_1_63 or FNNN01000042_1_7

20. fatty-acid-CoA ligase (octanoate transport via vectoral Co-A coupling) (rxn08457_c0), EC 6.2.1.2, 6.2.1.3
   ATP [cytosol] + CoA [cytosol] + H+ [extracellular space] + octanoate [extracellular space] => 2 H+ [cytosol] + AMP [cytosol] + PPi [cytosol] + Octanoyl-CoA [cytosol]
   Genes: FNNN01000009_1_146 or FNNN01000023_1_63 or FNNN01000042_1_7

21. octanoyl-CoA ligase (rxn09444_c0), EC 6.2.1.2, 6.2.1.3
   ATP + CoA + octanoate => H+ + AMP + PPi + Octanoyl-CoA  (cytosol)
   Genes: FNNN01000009_1_146 or FNNN01000023_1_63 or FNNN01000042_1_7

22. fatty-acid--CoA ligase (octadecynoate) (rxn09447_c0), EC 6.2.1.2, 6.2.1.3
   ATP + CoA + octadecynoate => AMP + PPi + Octadecynoyl-CoA  (cytosol)
   Genes: FNNN01000009_1_146 or FNNN01000023_1_63 or FNNN01000042_1_7

23. acyl-coenzyme A ligase (rxn09449_c0), EC 6.2.1.2, 6.2.1.3
   ATP + CoA + ocdca => H+ + AMP + PPi + strcoa  (cytosol)
   Genes: FNNN01000009_1_146 or FNNN01000023_1_63 or FNNN01000042_1_7

24. acyl-coenzyme A ligase (rxn09452_c0), EC 6.2.1.2, 6.2.1.3
   ATP + CoA + ddca => H+ + AMP + PPi + Lauroyl-CoA  (cytosol)
   Genes: FNNN01000009_1_146 or FNNN01000023_1_63 or FNNN01000042_1_7

25. fatty-acid--CoA ligase (decanoate), peroxisomal (rxn09453_c0), EC 6.2.1.2, 6.2.1.3
   ATP + CoA + Decanoate => H+ + AMP + PPi + Decanoyl-CoA  (cytosol)
   Genes: FNNN01000009_1_146 or FNNN01000023_1_63 or FNNN01000042_1_7

26. fatty-acid--CoA ligase (Iso-C16:1) (rxn10019_c0), EC 6.2.1.2, 6.2.1.3
   ATP + CoA + Fatty acid (Iso-C16:1) <=> H+ + AMP + PPi + Iso-C16:1 CoA  (cytosol)
   Genes: FNNN01000009_1_146 or FNNN01000023_1_63 or FNNN01000042_1_7

27. fatty-acid--CoA ligase (anteiso-C17:1) (rxn10020_c0), EC 6.2.1.2, 6.2.1.3
   ATP + CoA + Fatty acid (Anteiso-C17:1) <=> H+ + AMP + PPi + Anteiso-C17:1 CoA  (cytosol)
   Genes: FNNN01000009_1_146 or FNNN01000023_1_63 or FNNN01000042_1_7

28. fatty-acid--CoA ligase (Iso-C17:1) (rxn10021_c0), EC 6.2.1.2, 6.2.1.3
   ATP + CoA + Fatty acid (Iso-C17:1) <=> H+ + AMP + PPi + Iso-C17:1 CoA  (cytosol)
   Genes: FNNN01000009_1_146 or FNNN01000023_1_63 or FNNN01000042_1_7

29. fatty-acid--CoA ligase (Iso-C14:0) (rxn10404_c0), EC 6.2.1.2, 6.2.1.3
   ATP + CoA + fa1 => AMP + PPi + Iso-C14:0 CoA  (cytosol)
   Genes: FNNN01000009_1_146 or FNNN01000023_1_63 or FNNN01000042_1_7

30. fatty-acid--CoA ligase (anteiso-C15:0) (rxn10405_c0), EC 6.2.1.2, 6.2.1.3
   ATP + CoA + fa4 => AMP + PPi + Anteiso-C15:0 CoA  (cytosol)
   Genes: FNNN01000009_1_146 or FNNN01000023_1_63 or FNNN01000042_1_7

31. fatty-acid--CoA ligase (Iso-C15:0) (rxn10406_c0), EC 6.2.1.2, 6.2.1.3
   ATP + CoA + fa3 => AMP + PPi + Iso-C15:0 CoA  (cytosol)
   Genes: FNNN01000009_1_146 or FNNN01000023_1_63 or FNNN01000042_1_7

32. fatty-acid--CoA ligase (Iso-C16:0) (rxn10407_c0), EC 6.2.1.2, 6.2.1.3
   ATP + CoA + fa6 => AMP + PPi + Iso-C16:0 CoA  (cytosol)
   Genes: FNNN01000009_1_146 or FNNN01000023_1_63 or FNNN01000042_1_7

33. fatty-acid--CoA ligase (Iso-C17:0) (rxn10409_c0), EC 6.2.1.2, 6.2.1.3
   ATP + CoA + fa11 => AMP + PPi + Iso-C17:0 CoA  (cytosol)
   Genes: FNNN01000009_1_146 or FNNN01000023_1_63 or FNNN01000042_1_7

34. acyl coa transferase (c18:1(c9)) (rxn12282_c0), EC 6.2.1.2, 6.2.1.3
   ATP + CoA + Oleate => H+ + AMP + PPi + cis-octadec-9-enoyl-coa  (cytosol)
   Genes: FNNN01000009_1_146 or FNNN01000023_1_63 or FNNN01000042_1_7

35. 4-Methyl-2-oxopentanoate decarboxylase (rxn13209_c0), EC 4.1.1.72
   H+ + 4MOP => CO2 + 3-Methylbutanal  (cytosol)